# Cardiolipin Biosynthesis CL(13:0/a-13:0/17:0/18:2(9Z,11Z)) (PW197777)

Organism: Homo sapiens
Category: Metabolic

## Description
Cardiolipin (CL) is an important component of the inner mitochondrial membrane where it constitutes about 20% of the total lipid composition. It is essential for the optimal function of numerous enzymes that are involved in mitochondrial energy metabolism (Wikipedia). Cardiolipin biosynthesis occurs mainly in the mitochondria, but there also exists an alternative synthesis route for CDP-diacylglycerol that takes place in the endoplasmic reticulum. This second route may supplement this pathway. All membrane-localized enzymes are coloured dark green in the image. First, dihydroxyacetone phosphate (or glycerone phosphate) from glycolysis is used by the cytosolic enzyme glycerol-3-phosphate dehydrogenase [NAD(+)] to synthesize sn-glycerol 3-phosphate. Second, the mitochondrial outer membrane enzyme glycerol-3-phosphate acyltransferase esterifies an acyl-group to the sn-1 position of sn-glycerol 3-phosphate to form 1-acyl-sn-glycerol 3-phosphate (lysophosphatidic acid or LPA). Third, the enzyme 1-acyl-sn-glycerol-3-phosphate acyltransferase converts LPA into phosphatidic acid (PA or 1,2-diacyl-sn-glycerol 3-phosphate) by esterifying an acyl-group to the sn-2 position of the glycerol backbone. PA is then transferred to the inner mitochondrial membrane to continue cardiolipin synthesis. Fourth, magnesium-dependent phosphatidate cytidylyltransferase catalyzes the conversion of PA into CDP-diacylglycerol. Fifth, CDP-diacylglycerol--glycerol-3-phosphate 3-phosphatidyltransferase synthesizes phosphatidylglycerophosphate (PGP). Sixth, phosphatidylglycerophosphatase and protein-tyrosine phosphatase dephosphorylates PGP to form phosphatidylglycerol (PG). Last, cardiolipin synthase catalyzes the synthesis of cardiolipin by transferring a phosphatidyl group from a second CDP-diacylglycerol to PG. It requires a divalent metal cation cofactor.

## References
PMID 16678169, PMID 21173190, PMID 22409430, PMID 16460752